Stanieria-Cyanosphaera (paromita98/RECONSTRUCTION-OF-GENOME-SCALE-METABOLIC-MODEL): mevalonate pathway II (archaea)
Organism: Stanieria cyanosphaera
4 reactions and 2 genes.

reaction | equation | compartment | EC | gene rule | PMID
Acetyl-CoA:acetyl-CoA C-acetyltransferase | 2 Acetyl-CoA <-> CoA + Acetoacetyl-CoA | cytosol | 2.3.1.9 | NC_019748_1_4786513_4787691 | -
Isopentenyl-diphosphate delta3-delta2-isomerase | Isopentenyldiphosphate <-> DMAPP | cytosol | 5.3.3.2 | NC_019748_1_2074871_2075827 | -
butanoyl-CoA:acetyl-CoA C-butanoyltransferase | Acetyl-CoA + Butyryl-CoA <-> CoA + 3-Oxohexanoyl-CoA | cytosol | 2.3.1.9, 2.3.1.16 | - | -
Isopentenyl phosphate isomerase | Isopentenyl phosphate <-> DMAP | cytosol | 5.3.3.2 | NC_019748_1_2074871_2075827 | -

Genes: NC_019748_1_4786513_4787691, NC_019748_1_2074871_2075827